Pantothenate and CoA biosynthesis in an organism or community that the file does not name
Subsystem of allOutput (diCenzo-GC/S_meliloti_pSymA_swapping), a genome-scale metabolic model of an organism or community that the file does not name. It holds 11 reactions and 12 genes.
The model file names no subsystems; reactions are grouped by the subsystem or pathway that their identifiers have in BiGG, VMH, KEGG or MetaCyc, so a group may be only a fragment of its pathway.

reaction | equation | compartment | EC | gene rule | PMID
Pantoate NADP 2 oxidoreductase | NADP + Pantoate ⇌ NADPH + H+ + 2-Dehydropantoate | cytosol | 1.1.1.169 | smc04346 or (smc04346) | -
5,10-Methylenetetrahydrofolate:3-methyl-2-oxobutanoate | 5-10-Methylenetetrahydrofolate + H2O + 3-Methyl-2-oxobutanoate ⇌ Tetrahydrofolate + 2-Dehydropantoate | cytosol | 2.1.2.11 | (smc01881 or Annotated_BL225C.CDS.12818) or ((smc01881) or (Annotated_BL225C.CDS.11398 or Annotated_BL225C.CDS.11397)) | -
2,3-Dihydroxy-3-methylbutanoate:NADP+ oxidoreductase (isomerizing) | NADPH + H+ + ALCTT ⇌ NADP + 2,3-Dihydroxy-isovalerate | cytosol | 1.1.1.86 | smc04346 or (smc04346) | -
2,3-Dihydroxy-3-methylbutanoate hydro-lyase | 2,3-Dihydroxy-isovalerate → H2O + 3-Methyl-2-oxobutanoate | cytosol | 4.2.1.9 | (smc04144 or smc04045) or ((smc04144 or smc04045)) | -
CoA:apo-[acyl-carrier-protein] pantetheinephosphotransferase | CoA + apo-ACP ⇌ Adenosine 3-5-bisphosphate + ACP | cytosol | 2.7.8.-, 2.7.8.7 | smc02654 or (smc02654) | -
ATP:pantothenate 4'-phosphotransferase | PAN + ATP ⇌ ADP + 4-phosphopantothenate | cytosol | 2.7.1.33 | smc02567 or (smc02567) | -
phosphopantothenate-cysteine ligase | CTP + L-Cysteine + 4-phosphopantothenate → PPi + CMP + (R)-4'-Phosphopantothenoyl-L-cysteine | cytosol | 6.3.2.5 | smc01161 or (smc01161) | -
N-[(R)-4'-Phosphopantothenoyl]-L-cysteine carboxy-lyase | H+ + (R)-4'-Phosphopantothenoyl-L-cysteine → CO2 + Phosphopantetheine | cytosol | 4.1.1.36 | (smc01161 and smc01161) or ((smc01161 and smc01161)) | -
ATP:pantetheine-4'-phosphate adenylyltransferase | ATP + Phosphopantetheine ⇌ PPi + Dephospho-CoA | cytosol | 2.7.7.3 | smc01209 or (smc01209) | -
ATP:dephospho-CoA 3'-phosphotransferase | ATP + Dephospho-CoA → CoA + ADP | cytosol | 2.7.1.24 | smc02790 or (smc02790) | -
4 Phosphopantothenate L cysteine ligase | ATP + L-Cysteine + 4-phosphopantothenate → PPi + AMP + (R)-4'-Phosphopantothenoyl-L-cysteine | cytosol | 6.3.2.5, 6.3.2.51 | smc01161 or (smc01161) | -

Genes: smc02790, smc04144, smc04045, smc01881, Annotated_BL225C.CDS.12818, Annotated_BL225C.CDS.11398, Annotated_BL225C.CDS.11397, smc04346, smc01209, smc01161, smc02654, smc02567